One subsystem of AGORA2 Enterococcus faecium E2039, a genome-scale metabolic model of Enterococcus faecium E2039, version 2.01: 101 reactions and 6 genes.

1. 2-methylpropionyl-ACPmalonyl-[acyl-carrier-protein] C-acyltransferase (decarboxylating), EC 2.3.1.41
   2-methylpropionyl-ACP,isobutyryl-ACP + H+ + Malonyl-[acyl-carrier protein] → 4-methyl-3-oxo-pentanoyl-ACP + acyl carrier protein + CO2  (cytosol)
   Genes: OKA_RS17295 and OKA_RS17275

2. 4-methyl-3-oxo-pentanoyl-ACPNADP+ oxidoreductase, EC 1.1.1.100
   4-methyl-3-oxo-pentanoyl-ACP + H+ + NADPH ⇌ 4-methyl-3-hydroxy-pentanoyl-ACP + NADP+  (cytosol)
   Genes: OKA_RS12085 or OKA_RS17280

3. 3-methylbutanoyl-ACPmalonyl-[acyl-carrier-protein] C-acyltransferase (decarboxylating), EC 2.3.1.41
   3-methylbutanoyl-ACP,isovaleryl-ACP + H+ + Malonyl-[acyl-carrier protein] → 5-methyl-3-oxo-hexanoyl-ACP + acyl carrier protein + CO2  (cytosol)
   Genes: OKA_RS17275 and OKA_RS17295

4. 5-methyl-3-oxo-hexanoyl-ACPNADP+ oxidoreductase, EC 1.1.1.100
   5-methyl-3-oxo-hexanoyl-ACP + H+ + NADPH ⇌ 5-methyl-3-hydroxy-hexanoyl-ACP + NADP+  (cytosol)
   Genes: OKA_RS12085 or OKA_RS17280

5. 5-methyl-3-hydroxy-hexanoyl-ACP hydro-lyase, EC 4.2.1.59
   5-methyl-3-hydroxy-hexanoyl-ACP → 5-methyl-trans-hex-2-enoyl-ACP + H2O  (cytosol)

6. 5-methyl-trans-hex-2-enoyl-ACPNAD+ oxidoreductase (A-specific), EC 1.3.1.9
   5-methyl-trans-hex-2-enoyl-ACP + H+ + NADH → 5-methyl-hexanoyl-ACP + NAD+  (cytosol)
   Genes: OKA_RS09815

7. 5-methyl-hexanoyl-ACPmalonyl-[acyl-carrier-protein] C-acyltransferase (decarboxylating), EC 2.3.1.41
   5-methyl-hexanoyl-ACP + H+ + Malonyl-[acyl-carrier protein] → 7-methyl-3-oxo-octanoyl-ACP + acyl carrier protein + CO2  (cytosol)
   Genes: OKA_RS17295 and OKA_RS17275

8. 7-methyl-3-oxo-octanoyl-ACPNADP+ oxidoreductase, EC 1.1.1.100
   7-methyl-3-oxo-octanoyl-ACP + H+ + NADPH ⇌ 7-methyl-3-hydroxy-octanoyl-ACP + NADP+  (cytosol)
   Genes: OKA_RS17280 or OKA_RS12085

9. 7-methyl-3-hydroxy-octanoyl-ACP hydro-lyase, EC 4.2.1.59
   7-methyl-3-hydroxy-octanoyl-ACP → 7-methyl-trans-oct-2-enoyl-ACP + H2O  (cytosol)

10. 7-methyl-trans-oct-2-enoyl-ACPNAD+ oxidoreductase (A-specific), EC 1.3.1.9
   7-methyl-trans-oct-2-enoyl-ACP + H+ + NADH → 7-methyl-octanoyl-ACP + NAD+  (cytosol)
   Genes: OKA_RS09815

11. 7-methyl-octanoyl-ACPmalonyl-[acyl-carrier-protein] C-acyltransferase (decarboxylating), EC 2.3.1.41
   7-methyl-octanoyl-ACP + H+ + Malonyl-[acyl-carrier protein] → 9-methyl-3-oxo-decanoyl-ACP + acyl carrier protein + CO2  (cytosol)
   Genes: OKA_RS17295 and OKA_RS17275

12. 9-methyl-3-oxo-decanoyl-ACPNADP+ oxidoreductase, EC 1.1.1.100
   9-methyl-3-oxo-decanoyl-ACP + H+ + NADPH ⇌ 9-methyl-3-hydroxy-decanoyl-ACP + NADP+  (cytosol)
   Genes: OKA_RS12085 or OKA_RS17280

13. 9-methyl-3-hydroxy-decanoyl-ACP hydro-lyase, EC 4.2.1.59
   9-methyl-3-hydroxy-decanoyl-ACP → 9-methyl-trans-dec-2-enoyl-ACP + H2O  (cytosol)

14. 9-methyl-trans-dec-2-enoyl-ACPNAD+ oxidoreductase (A-specific), EC 1.3.1.9
   9-methyl-trans-dec-2-enoyl-ACP + H+ + NADH → 9-methyl-decanoyl-ACP + NAD+  (cytosol)
   Genes: OKA_RS09815

15. 9-methyl-decanoyl-ACPmalonyl-[acyl-carrier-protein] C-acyltransferase (decarboxylating), EC 2.3.1.41
   9-methyl-decanoyl-ACP + H+ + Malonyl-[acyl-carrier protein] → 11-methyl-3-oxo-dodecanoyl-ACP + acyl carrier protein + CO2  (cytosol)
   Genes: OKA_RS17295 and OKA_RS17275

16. 11-methyl-3-oxo-dodecanoyl-ACPNADP+ oxidoreductase, EC 1.1.1.100
   11-methyl-3-oxo-dodecanoyl-ACP + H+ + NADPH ⇌ 11-methyl-3-hydroxy-dodecanoyl-ACP + NADP+  (cytosol)
   Genes: OKA_RS12085 or OKA_RS17280

17. 11-methyl-3-hydroxy-dodecanoyl-ACP hydro-lyase, EC 4.2.1.59
   11-methyl-3-hydroxy-dodecanoyl-ACP → 11-methyl-trans-dodec-2-enoyl-ACP + H2O  (cytosol)

18. 11-methyl-trans-dodec-2-enoyl-ACPNAD+ oxidoreductase (A-specific), EC 1.3.1.9
   11-methyl-trans-dodec-2-enoyl-ACP + H+ + NADH → 11-methyl-dodecanoyl-ACP + NAD+  (cytosol)
   Genes: OKA_RS09815

19. 11-methyl-dodecanoyl-ACPmalonyl-[acyl-carrier-protein] C-acyltransferase (decarboxylating), EC 2.3.1.41
   11-methyl-dodecanoyl-ACP + H+ + Malonyl-[acyl-carrier protein] → 13-methyl-3-oxo-tetra-decanoyl-ACP + acyl carrier protein + CO2  (cytosol)
   Genes: OKA_RS17295 and OKA_RS17275

20. 13-methyl-3-oxo-tetra-decanoyl-ACPNADP+ oxidoreductase, EC 1.1.1.100
   13-methyl-3-oxo-tetra-decanoyl-ACP + H+ + NADPH ⇌ 13-methyl-3-hydroxy-tetra-decanoyl-ACP + NADP+  (cytosol)
   Genes: OKA_RS17280 or OKA_RS12085

21. 13-methyl-3-hydroxy-tetra-decanoyl-ACP hydro-lyase, EC 4.2.1.59
   13-methyl-3-hydroxy-tetra-decanoyl-ACP → 13-methyl-trans-tetra-dec-2-enoyl-ACP + H2O  (cytosol)

22. 13-methyl-trans-tetra-dec-2-enoyl-ACPNAD+ oxidoreductase (A-specific), EC 1.3.1.9
   13-methyl-trans-tetra-dec-2-enoyl-ACP + H+ + NADH → 13-methyl-tetra-decanoyl-ACP + NAD+  (cytosol)
   Genes: OKA_RS09815

23. 13-methyl-tetra-decanoyl-ACPmalonyl-[acyl-carrier-protein] C-acyltransferase (decarboxylating), EC 2.3.1.41
   13-methyl-tetra-decanoyl-ACP + H+ + Malonyl-[acyl-carrier protein] → 15-methyl-3-oxo-hexa-decanoyl-ACP + acyl carrier protein + CO2  (cytosol)
   Genes: OKA_RS17295 and OKA_RS17275

24. 15-methyl-3-oxo-hexa-decanoyl-ACPNADP+ oxidoreductase, EC 1.1.1.100
   15-methyl-3-oxo-hexa-decanoyl-ACP + H+ + NADPH ⇌ 15-methyl-3-hydroxy-hexa-decanoyl-ACP + NADP+  (cytosol)
   Genes: OKA_RS17280 or OKA_RS12085

25. 15-methyl-3-hydroxy-hexa-decanoyl-ACP hydro-lyase, EC 4.2.1.59
   15-methyl-3-hydroxy-hexa-decanoyl-ACP → 15-methyl-trans-hexa-dec-2-enoyl-ACP + H2O  (cytosol)

26. 15-methyl-trans-hexa-dec-2-enoyl-ACPNAD+ oxidoreductase (A-specific), EC 1.3.1.9
   15-methyl-trans-hexa-dec-2-enoyl-ACP + H+ + NADH → 15-methyl-hexa-decanoyl-ACP + NAD+  (cytosol)
   Genes: OKA_RS09815

27. 4-methyl-3-oxo-hexanoyl-ACPmalonyl-[acyl-carrier-protein] C-acyltransferase (decarboxylating), EC 2.3.1.41
   2-methylbutanoyl-ACP,2-methylbutyryl-ACP + H+ + Malonyl-[acyl-carrier protein] → 4-methyl-3-oxo-hexanoyl-ACP + acyl carrier protein + CO2  (cytosol)
   Genes: OKA_RS17295 and OKA_RS17275

28. 4-methyl-3-oxo-hexanoyl-ACPNADP+ oxidoreductase, EC 1.1.1.100
   4-methyl-3-oxo-hexanoyl-ACP + H+ + NADPH ⇌ 4-methyl-3-hydroxy-hexanoyl-ACP + NADP+  (cytosol)
   Genes: OKA_RS17280 or OKA_RS12085

29. 4-methyl-3-hydroxy-hexanoyl-ACP hydro-lyase, EC 4.2.1.59
   4-methyl-3-hydroxy-hexanoyl-ACP → 4-methyl-trans-hex-2-enoyl-ACP + H2O  (cytosol)

30. 4-methyl-trans-hex-2-enoyl-ACPNAD+ oxidoreductase (A-specific), EC 1.3.1.9
   4-methyl-trans-hex-2-enoyl-ACP + H+ + NADH → 4-methyl-hexanoyl-ACP + NAD+  (cytosol)
   Genes: OKA_RS09815

31. 4-methyl-hexanoyl-ACPmalonyl-[acyl-carrier-protein] C-acyltransferase (decarboxylating), EC 2.3.1.41
   4-methyl-hexanoyl-ACP + H+ + Malonyl-[acyl-carrier protein] → 6-methyl-3-oxo-octanoyl-ACP + acyl carrier protein + CO2  (cytosol)
   Genes: OKA_RS17295 and OKA_RS17275

32. 6-methyl-3-oxo-octanoyl-ACPNADP+ oxidoreductase, EC 1.1.1.100
   6-methyl-3-oxo-octanoyl-ACP + H+ + NADPH ⇌ 6-methyl-3-hydroxy-octanoyl-ACP + NADP+  (cytosol)
   Genes: OKA_RS17280 or OKA_RS12085

33. 6-methyl-3-hydroxy-octanoyl-ACP hydro-lyase, EC 4.2.1.59
   6-methyl-3-hydroxy-octanoyl-ACP → 6-methyl-trans-oct-2-enoyl-ACP + H2O  (cytosol)

34. 6-methyl-trans-oct-2-enoyl-ACPNAD+ oxidoreductase (A-specific), EC 1.3.1.9
   6-methyl-trans-oct-2-enoyl-ACP + H+ + NADH → 6-methyl-octanoyl-ACP + NAD+  (cytosol)
   Genes: OKA_RS09815

35. 6-methyl-octanoyl-ACPmalonyl-[acyl-carrier-protein] C-acyltransferase (decarboxylating), EC 2.3.1.41
   6-methyl-octanoyl-ACP + H+ + Malonyl-[acyl-carrier protein] → 8-methyl-3-oxo-decanoyl-ACP + acyl carrier protein + CO2  (cytosol)
   Genes: OKA_RS17295 and OKA_RS17275

36. 8-methyl-3-oxo-decanoyl-ACPNADP+ oxidoreductase, EC 1.1.1.100
   8-methyl-3-oxo-decanoyl-ACP + H+ + NADPH ⇌ 8-methyl-3-hydroxy-decanoyl-ACP + NADP+  (cytosol)
   Genes: OKA_RS17280 or OKA_RS12085

37. 8-methyl-3-hydroxy-decanoyl-ACP hydro-lyase, EC 4.2.1.59
   8-methyl-3-hydroxy-decanoyl-ACP → 8-methyl-trans-dec-2-enoyl-ACP + H2O  (cytosol)

38. 8-methyl-trans-dec-2-enoyl-ACPNAD+ oxidoreductase (A-specific), EC 1.3.1.9
   8-methyl-trans-dec-2-enoyl-ACP + H+ + NADH → 8-methyl-decanoyl-ACP + NAD+  (cytosol)
   Genes: OKA_RS09815

39. 8-methyl-decanoyl-ACPmalonyl-[acyl-carrier-protein] C-acyltransferase (decarboxylating), EC 2.3.1.41
   8-methyl-decanoyl-ACP + H+ + Malonyl-[acyl-carrier protein] → 10-methyl-3-oxo-dodecanoyl-ACP + acyl carrier protein + CO2  (cytosol)
   Genes: OKA_RS17275 and OKA_RS17295

40. 10-methyl-3-oxo-dodecanoyl-ACPNADP+ oxidoreductase, EC 1.1.1.100
   10-methyl-3-oxo-dodecanoyl-ACP + H+ + NADPH ⇌ 10-methyl-3-hydroxy-dodecanoyl-ACP + NADP+  (cytosol)
   Genes: OKA_RS17280 or OKA_RS12085

41. 10-methyl-3-hydroxy-dodecanoyl-ACP hydro-lyase, EC 4.2.1.59
   10-methyl-3-hydroxy-dodecanoyl-ACP → 10-methyl-trans-dodec-2-enoyl-ACP + H2O  (cytosol)

42. 10-methyl-trans-dodec-2-enoyl-ACPNAD+ oxidoreductase (A-specific), EC 1.3.1.9
   10-methyl-trans-dodec-2-enoyl-ACP + H+ + NADH → 10-methyl-dodecanoyl-ACP + NAD+  (cytosol)
   Genes: OKA_RS09815

43. 10-methyl-dodecanoyl-ACPmalonyl-[acyl-carrier-protein] C-acyltransferase (decarboxylating), EC 2.3.1.41
   10-methyl-dodecanoyl-ACP + H+ + Malonyl-[acyl-carrier protein] → 12-methyl-3-oxo-tetra-decanoyl-ACP + acyl carrier protein + CO2  (cytosol)
   Genes: OKA_RS17295 and OKA_RS17275

44. 12-methyl-3-oxo-tetra-decanoyl-ACPNADP+ oxidoreductase, EC 1.1.1.100
   12-methyl-3-oxo-tetra-decanoyl-ACP + H+ + NADPH ⇌ 12-methyl-3-hydroxy-tetra-decanoyl-ACP + NADP+  (cytosol)
   Genes: OKA_RS12085 or OKA_RS17280

45. 12-methyl-3-hydroxy-tetra-decanoyl-ACP hydro-lyase, EC 4.2.1.59
   12-methyl-3-hydroxy-tetra-decanoyl-ACP → 12-methyl-trans-tetra-dec-2-enoyl-ACP + H2O  (cytosol)

46. 12-methyl-trans-tetra-dec-2-enoyl-ACPNAD+ oxidoreductase (A-specific), EC 1.3.1.9
   12-methyl-trans-tetra-dec-2-enoyl-ACP + H+ + NADH → 12-methyl-tetra-decanoyl-ACP + NAD+  (cytosol)
   Genes: OKA_RS09815

47. 12-methyl-tetra-decanoyl-ACPmalonyl-[acyl-carrier-protein] C-acyltransferase (decarboxylating), EC 2.3.1.41
   12-methyl-tetra-decanoyl-ACP + H+ + Malonyl-[acyl-carrier protein] → 14-methyl-3-oxo-hexa-decanoyl-ACP + acyl carrier protein + CO2  (cytosol)
   Genes: OKA_RS17275 and OKA_RS17295

48. 14-methyl-3-oxo-hexa-decanoyl-ACPNADP+ oxidoreductase, EC 1.1.1.100
   14-methyl-3-oxo-hexa-decanoyl-ACP + H+ + NADPH ⇌ 14-methyl-3-hydroxy-hexa-decanoyl-ACP + NADP+  (cytosol)
   Genes: OKA_RS17280 or OKA_RS12085

49. 14-methyl-3-hydroxy-hexa-decanoyl-ACP hydro-lyase, EC 4.2.1.59
   14-methyl-3-hydroxy-hexa-decanoyl-ACP → 14-methyl-trans-hexa-dec-2-enoyl-ACP + H2O  (cytosol)

50. 14-methyl-trans-hexa-dec-2-enoyl-ACPNAD+ oxidoreductase (A-specific), EC 1.3.1.9
   14-methyl-trans-hexa-dec-2-enoyl-ACP + H+ + NADH → 14-methyl-hexa-decanoyl-ACP + NAD+  (cytosol)
   Genes: OKA_RS09815

51. enoyl-[acyl-carrier-protein] reductase (NADH) (n-C10:0), EC 1.3.1.9
   H+ + NADH + trans-Dec-2-enoyl-[acyl-carrier protein] → Decanoyl-ACP (n-C10:0ACP) + NAD+  (cytosol)
   Genes: OKA_RS09815

52. 3-oxoacyl-[acyl-carrier-protein] synthase (n-C12:0), EC 2.3.1.41
   Decanoyl-ACP (n-C10:0ACP) + H+ + Malonyl-[acyl-carrier protein] → 3-Oxododecanoyl-[acyl-carrier protein] + acyl carrier protein + CO2  (cytosol)
   Genes: OKA_RS17275 and OKA_RS17295

53. 3-oxoacyl-[acyl-carrier-protein] reductase (n-C12:0), EC 1.1.1.100
   3-Oxododecanoyl-[acyl-carrier protein] + H+ + NADPH ⇌ (R)-3-Hydroxydodecanoyl-[acyl-carrier protein] + NADP+  (cytosol)
   Genes: OKA_RS12085 or OKA_RS17280

54. 10-methyl-trans-undec-2-enoyl-ACPNAD+ oxidoreductase (A-specific), EC 1.3.1.9
   10-methyl-trans-undec-2-enoyl-ACP + H+ + NADH → 10-methyl-undecanoyl-ACP + NAD+  (cytosol)
   Genes: OKA_RS09815

55. 10-methyl-undecanoyl-ACPmalonyl-[acyl-carrier-protein] C-acyltransferase (decarboxylating), EC 2.3.1.41
   10-methyl-undecanoyl-ACP + H+ + Malonyl-[acyl-carrier protein] → 12-methyl-3-oxo-tridecanoyl-ACP + acyl carrier protein + CO2  (cytosol)
   Genes: OKA_RS17295 and OKA_RS17275

56. 12-methyl-3-oxo-tridecanoyl-ACPNADP+ oxidoreductase, EC 1.1.1.100
   12-methyl-3-oxo-tridecanoyl-ACP + H+ + NADPH ⇌ 12-methyl-3-hydroxy-tridecanoyl-ACP + NADP+  (cytosol)
   Genes: OKA_RS17280 or OKA_RS12085

57. enoyl-[acyl-carrier-protein] reductase (NADH) (n-C12:0), EC 1.3.1.9
   H+ + NADH + trans-Dodec-2-enoyl-[acyl-carrier protein] → Dodecanoyl-ACP (n-C12:0ACP) + NAD+  (cytosol)
   Genes: OKA_RS09815

58. 3-oxoacyl-[acyl-carrier-protein] synthase (n-C14:0), EC 2.3.1.41
   Dodecanoyl-ACP (n-C12:0ACP) + H+ + Malonyl-[acyl-carrier protein] → 3-Oxotetradecanoyl-[acyl-carrier protein] + acyl carrier protein + CO2  (cytosol)
   Genes: OKA_RS17295 and OKA_RS17275

59. 3-oxoacyl-[acyl-carrier-protein] reductase (n-C14:0), EC 1.1.1.100
   3-Oxotetradecanoyl-[acyl-carrier protein] + H+ + NADPH ⇌ (R)-3-Hydroxytetradecanoyl-[acyl-carrier protein] + NADP+  (cytosol)
   Genes: OKA_RS12085 or OKA_RS17280

60. 12-methyl-trans-tridec-2-enoyl-ACPNAD+ oxidoreductase (A-specific), EC 1.3.1.9
   12-methyl-trans-tridec-2-enoyl-ACP + H+ + NADH → 12-methyl-tridecanoyl-ACP + NAD+  (cytosol)
   Genes: OKA_RS09815

61. 12-methyl-tridecanoyl-ACPmalonyl-[acyl-carrier-protein] C-acyltransferase (decarboxylating), EC 2.3.1.41
   12-methyl-tridecanoyl-ACP + H+ + Malonyl-[acyl-carrier protein] → 14-methyl-3-oxo-pentadecanoyl-ACP + acyl carrier protein + CO2  (cytosol)
   Genes: OKA_RS17295 and OKA_RS17275

62. 14-methyl-3-oxo-pentadecanoyl-ACPNADP+ oxidoreductase, EC 1.1.1.100
   14-methyl-3-oxo-pentadecanoyl-ACP + H+ + NADPH ⇌ 14-methyl-3-hydroxy-pentadecanoyl-ACP + NADP+  (cytosol)
   Genes: OKA_RS17280 or OKA_RS12085

63. enoyl-[acyl-carrier-protein] reductase (NADH) (n-C14:0), EC 1.3.1.9
   H+ + NADH + trans-Tetradec-2-enoyl-[acyl-carrier protein] → Myristoyl-ACP (n-C14:0ACP) + NAD+  (cytosol)
   Genes: OKA_RS09815

64. 3-oxoacyl-[acyl-carrier-protein] synthase (n-C16:0), EC 2.3.1.41
   H+ + Malonyl-[acyl-carrier protein] + Myristoyl-ACP (n-C14:0ACP) → 3-Oxohexadecanoyl-[acyl-carrier protein] + acyl carrier protein + CO2  (cytosol)
   Genes: OKA_RS17275 and OKA_RS17295

65. 3-oxoacyl-[acyl-carrier-protein] reductase (n-C16:0), EC 1.1.1.100
   3-Oxohexadecanoyl-[acyl-carrier protein] + H+ + NADPH ⇌ R-3-hydroxypalmitoyl-[acyl-carrier protein] + NADP+  (cytosol)
   Genes: OKA_RS12085 or OKA_RS17280

66. 14-methyl-trans-pentadec-2-enoyl-ACPNAD+ oxidoreductase (A-specific), EC 1.3.1.9
   14-methyl-trans-pentadec-2-enoyl-ACP + H+ + NADH → 14-methyl-pentadecanoyl-ACP + NAD+  (cytosol)
   Genes: OKA_RS09815

67. enoyl-[acyl-carrier-protein] reductase (NADH) (n-C16:0), EC 1.3.1.9
   H+ + NADH + trans-Hexadec-2-enoyl-[acyl-carrier protein] → NAD+ + Palmitoyl-ACP (n-C16:0ACP)  (cytosol)
   Genes: OKA_RS09815

68. 3-oxoacyl-[acyl-carrier-protein] synthase (n-C18:0), EC 2.3.1.41
   H+ + Malonyl-[acyl-carrier protein] + Palmitoyl-ACP (n-C16:0ACP) → 3-Oxooctadecanoyl-[acyl-carrier protein] + acyl carrier protein + CO2  (cytosol)
   Genes: OKA_RS17295 and OKA_RS17275

69. 3-oxoacyl-[acyl-carrier-protein] reductase (n-C18:0), EC 1.1.1.100
   3-Oxooctadecanoyl-[acyl-carrier protein] + H+ + NADPH ⇌ (R)-3-Hydroxyoctadecanoyl-[acyl-carrier protein] + NADP+  (cytosol)
   Genes: OKA_RS17280 or OKA_RS12085

70. enoyl-[acyl-carrier-protein] reductase (NADH) (n-C18:0), EC 1.3.1.9
   H+ + NADH + trans-octadec-2-enoyl-[acyl-carrier protein] → NAD+ + Octadecanoyl-ACP (n-C18:0ACP)  (cytosol)
   Genes: OKA_RS09815

71. enoyl-[acyl-carrier-protein] reductase (NADH) (n-C4:0), EC 1.3.1.9
   But-2-enoyl-[acyl-carrier protein] + H+ + NADH → Butyryl-ACP (n-C4:0ACP) + NAD+  (cytosol)
   Genes: OKA_RS09815

72. 3-oxoacyl-[acyl-carrier-protein] synthase (n-C6:0), EC 2.3.1.41
   Butyryl-ACP (n-C4:0ACP) + H+ + Malonyl-[acyl-carrier protein] → 3-Oxohexanoyl-[acyl-carrier protein] + acyl carrier protein + CO2  (cytosol)
   Genes: OKA_RS17295 and OKA_RS17275

73. 3-oxoacyl-[acyl-carrier-protein] reductase (n-C6:0), EC 1.1.1.100
   3-Oxohexanoyl-[acyl-carrier protein] + H+ + NADPH ⇌ (R)-3-Hydroxyhexanoyl-[acyl-carrier protein] + NADP+  (cytosol)
   Genes: OKA_RS17280 or OKA_RS12085

74. 4-methyl-trans-pent-2-enoyl-ACPNAD+ oxidoreductase (A-specific), EC 1.3.1.9
   4-methyl-trans-pent-2-enoyl-ACP + H+ + NADH → 4-methyl-pentanoyl-ACP + NAD+  (cytosol)
   Genes: OKA_RS09815

75. 4-methyl-pentanoyl-ACPmalonyl-[acyl-carrier-protein] C-acyltransferase (decarboxylating), EC 2.3.1.41
   4-methyl-pentanoyl-ACP + H+ + Malonyl-[acyl-carrier protein] → 6-methyl-3-oxo-heptanoyl-ACP + acyl carrier protein + CO2  (cytosol)
   Genes: OKA_RS17275 and OKA_RS17295

76. 6-methyl-3-oxo-heptanoyl-ACPNADP+ oxidoreductase, EC 1.1.1.100
   6-methyl-3-oxo-heptanoyl-ACP + H+ + NADPH ⇌ 6-methyl-3-hydroxy-heptanoyl-ACP + NADP+  (cytosol)
   Genes: OKA_RS17280 or OKA_RS12085

77. enoyl-[acyl-carrier-protein] reductase (NADH) (n-C6:0), EC 1.3.1.9
   H+ + NADH + trans-Hex-2-enoyl-[acyl-carrier protein] → Hexanoyl-ACP (n-C6:0ACP) + NAD+  (cytosol)
   Genes: OKA_RS09815

78. 3-oxoacyl-[acyl-carrier-protein] synthase (n-C8:0), EC 2.3.1.41
   H+ + Hexanoyl-ACP (n-C6:0ACP) + Malonyl-[acyl-carrier protein] → 3-Oxooctanoyl-[acyl-carrier protein] + acyl carrier protein + CO2  (cytosol)
   Genes: OKA_RS17295 and OKA_RS17275

79. 3-oxoacyl-[acyl-carrier-protein] reductase (n-C8:0), EC 1.1.1.100
   3-Oxooctanoyl-[acyl-carrier protein] + H+ + NADPH ⇌ (R)-3-Hydroxyoctanoyl-[acyl-carrier protein] + NADP+  (cytosol)
   Genes: OKA_RS12085 or OKA_RS17280

80. 6-methyl-trans-hept-2-enoyl-ACPNAD+ oxidoreductase (A-specific), EC 1.3.1.9
   6-methyl-trans-hept-2-enoyl-ACP + H+ + NADH → 6-methyl-heptanoyl-ACP + NAD+  (cytosol)
   Genes: OKA_RS09815

81. 6-methyl-heptanoyl-ACPmalonyl-[acyl-carrier-protein] C-acyltransferase (decarboxylating), EC 2.3.1.41
   6-methyl-heptanoyl-ACP + H+ + Malonyl-[acyl-carrier protein] → 8-methyl-3-oxo-nonanoyl-ACP + acyl carrier protein + CO2  (cytosol)
   Genes: OKA_RS17275 and OKA_RS17295

82. 8-methyl-3-oxo-nonanoyl-ACPNADP+ oxidoreductase, EC 1.1.1.100
   8-methyl-3-oxo-nonanoyl-ACP + H+ + NADPH ⇌ 8-methyl-3-hydroxy-nonanoyl-ACP + NADP+  (cytosol)
   Genes: OKA_RS12085 or OKA_RS17280

83. enoyl-[acyl-carrier-protein] reductase (NADH) (n-C8:0), EC 1.3.1.9
   H+ + NADH + trans-Oct-2-enoyl-[acyl-carrier protein] → NAD+ + Octanoyl-ACP (n-C8:0ACP)  (cytosol)
   Genes: OKA_RS09815

84. 3-oxoacyl-[acyl-carrier-protein] synthase (n-C10:0), EC 2.3.1.41
   H+ + Malonyl-[acyl-carrier protein] + Octanoyl-ACP (n-C8:0ACP) → 3-Oxodecanoyl-[acyl-carrier protein] + acyl carrier protein + CO2  (cytosol)
   Genes: OKA_RS17295 and OKA_RS17275

85. 3-oxoacyl-[acyl-carrier-protein] reductase (n-C10:0), EC 1.1.1.100
   3-Oxodecanoyl-[acyl-carrier protein] + H+ + NADPH ⇌ (R)-3-Hydroxydecanoyl-[acyl-carrier protein] + NADP+  (cytosol)
   Genes: OKA_RS12085 or OKA_RS17280

86. 8-methyl-trans-non-2-enoyl-ACPNAD+ oxidoreductase (A-specific), EC 1.3.1.9
   8-methyl-trans-non-2-enoyl-ACP + H+ + NADH → 8-methyl-nonanoyl-ACP + NAD+  (cytosol)
   Genes: OKA_RS09815

87. 8-methyl-nonanoyl-ACPmalonyl-[acyl-carrier-protein] C-acyltransferase (decarboxylating), EC 2.3.1.41
   8-methyl-nonanoyl-ACP + H+ + Malonyl-[acyl-carrier protein] → 10-methyl-3-oxo-undecanoyl-ACP + acyl carrier protein + CO2  (cytosol)
   Genes: OKA_RS17295 and OKA_RS17275

88. 10-methyl-3-oxo-undecanoyl-ACPNADP+ oxidoreductase, EC 1.1.1.100
   10-methyl-3-oxo-undecanoyl-ACP + H+ + NADPH ⇌ 10-methyl-3-hydroxy-undecanoyl-ACP + NADP+  (cytosol)
   Genes: OKA_RS17280 or OKA_RS12085

89. Fatty-Acid- Coenzyme A Ligase (Tetradecanoate), EC 6.2.1.3
   ATP + CoA + tetradecanoate (n-C14:0) → AMP + Diphosphate + Tetradecanoyl-CoA (n-C14:0CoA)  (cytosol)
   Genes: OKA_RS17940

90. C160 Fatty Acid Activation, EC 6.2.1.3
   ATP + CoA + Hexadecanoate (n-C16:0) → AMP + Palmitoyl-CoA (n-C16:0CoA) + Diphosphate  (cytosol)
   Genes: OKA_RS17940

91. Fatty-Acid- Coenzyme A Ligase (Hexadecenoate)
   ATP + CoA + Hexadecenoate (n-C16:1) ⇌ AMP + Hexadecenoyl-CoA (n-C16:1CoA) + Diphosphate  (cytosol)
   Genes: OKA_RS17940

92. C180 Fatty Acid Activation, EC 6.2.1.3
   ATP + CoA + octadecanoate (n-C18:0) → AMP + Diphosphate + Stearoyl-CoA (n-C18:0CoA)  (cytosol)
   Genes: OKA_RS17940

93. C181 Fatty Acid Activation, EC 6.2.1.3
   ATP + CoA + octadecenoate (n-C18:1) → AMP + Octadecenoyl-CoA (n-C18:1CoA) + Diphosphate  (cytosol)
   Genes: OKA_RS17940

94. fatty-acid--CoA ligase (ANTEISO15), EC 6.2.1.3
   ATP + CoA + Fatty acid (Anteiso-C15:0) ⇌ fa4coa,Anteiso-C15:0 CoA Anteisopentadecanoyl-CoA + AMP + Diphosphate  (cytosol)
   Genes: OKA_RS17940

95. fatty-acid--CoA ligase (ANTEISO17), EC 6.2.1.3
   ATP + CoA + Fatty acid (Anteiso-C17:0) ⇌ fa12coa,Anteiso-C17:0 CoA Anteisoheptadecanoyl-CoA + AMP + Diphosphate  (cytosol)
   Genes: OKA_RS17940

96. fatty-acid--CoA ligase (ISO14), EC 6.2.1.3
   ATP + CoA + Fatty acid (Iso-C14:0) ⇌ AMP + fa1coa,Iso-C14:0 CoA Isotetradecanoyl-CoA + Diphosphate  (cytosol)
   Genes: OKA_RS17940

97. fatty-acid--CoA ligase (ISO15), EC 6.2.1.3
   ATP + CoA + Fatty acid (Iso-C15:0) ⇌ AMP + fa3coa,Iso-C15:0 CoA Isopentadecanoyl-CoA + Diphosphate  (cytosol)
   Genes: OKA_RS17940

98. fatty-acid--CoA ligase (ISO16), EC 6.2.1.3
   ATP + CoA + Fatty acid (iso-C16:0) ⇌ AMP + fa6coa,Iso-C16:0 CoA Isohexadecanoyl-CoA + Diphosphate  (cytosol)
   Genes: OKA_RS17940

99. fatty-acid--CoA ligase (ISO17), EC 6.2.1.3
   ATP + CoA + Fatty acid (Iso-C17:0) ⇌ AMP + fa11coa, Iso-C17:0 CoA Isoheptadecanoyl-CoA + Diphosphate  (cytosol)
   Genes: OKA_RS17940

100. beta-ketoacyl-ACP synthase, EC 2.3.1.41
   Acetyl-ACP + H+ + Malonyl-[acyl-carrier protein] → acyl carrier protein + Acetoacetyl-ACP + CO2  (cytosol)
   Genes: OKA_RS17275 and OKA_RS17295

101. 3-oxoacyl-[acyl-carrier-protein] reductase (n-C4:0), EC 1.1.1.100
   Acetoacetyl-ACP + H+ + NADPH ⇌ (3R)-3-Hydroxyacyl-[acyl-carrier protein] + NADP+  (cytosol)
   Genes: OKA_RS17280 or OKA_RS12085

Genes: OKA_RS12085, OKA_RS17280, OKA_RS17295, OKA_RS17275, OKA_RS09815, OKA_RS17940

Subsystem: Fatty acid synthesis